2775506928_genes (wtscott31/megasphaera-mjr8396c-gem): FOLATE-SYN-GS1
Organism: Megasphaera sp. MJR8396C
11 reactions and 5 genes.

- ATP + L-Glutamate + 10-Formyltetrahydrofolate → Phosphate + H+ + ADP + 10-Formyl-THF-L-glutamate in the cytosol. 10-Formyltetrahydrofolate:L-glutamate ligase (ADP-forming) (EC 6.3.2.12), encoded by 2776381749.
- H2O + Thiamine phosphate → Phosphate + Thiamin in the cytosol. thiamin monophosphate phosphohydrolase (EC 3.1.3.100), encoded by 2776383163.
- ABEE + 6-hydroxymethyl dihydropterin → H2O + Dihydropteroate in the cytosol. 2-amino-4-hydroxy-6-hydroxymethyl-7,8-dihydropteridine:4-aminobenzoate 2-amino-4-hydroxydihydropteridine-6-methenyltransferase (EC 2.5.1.15), encoded by 2776381229.
- ATP + L-Glutamate + Dihydropteroate → Phosphate + H+ + ADP + Dihydrofolate in the cytosol. 7,8-dihydropteroate:L-glutamate ligase (ADP-forming) (EC 6.3.2.12), encoded by 2776381749.
- NAD + Tetrahydrofolate ⇌ H+ + NADH + Dihydrofolate in the cytosol. 5,6,7,8-Tetrahydrofolate:NAD+ oxidoreductase (EC 1.5.1.3), encoded by 2776381250 or 2776381281.
- NADP + Tetrahydrofolate ⇌ H+ + NADPH + Dihydrofolate in the cytosol. 5,6,7,8-Tetrahydrofolate:NADP+ oxidoreductase (EC 1.5.1.3), encoded by 2776381250 or 2776381281.
- NAD + Dihydrofolate ⇌ H+ + NADH + Folate in the cytosol. Dihydrofolate:NAD+ oxidoreductase (EC 1.5.1.3), encoded by 2776381250 or 2776381281.
- H+ + NADPH + Folate → NADP + Dihydrofolate in the cytosol. Dihydrofolate:NADP+ oxidoreductase (EC 1.5.1.3), encoded by 2776381250 or 2776381281.
- 2 H+ + 2 NADPH + Folate → 2 NADP + Tetrahydrofolate in the cytosol. 5,6,7,8-tetrahydrofolate:NADP+ oxidoreductase (EC 1.5.1.3), encoded by 2776381250 or 2776381281.
- 2 H+ + 2 NADH + Folate → 2 NAD + Tetrahydrofolate in the cytosol. 5,6,7,8-Tetrahydrofolate:NAD+ oxidoreductase (EC 1.5.1.3), encoded by 2776381250 or 2776381281.
- ABEE + 2-Amino-4-hydroxy-6-hydroxymethyl-7-8-dihydropteridinediphosphate → PPi + H+ + Dihydropteroate in the cytosol. 2-amino-4-hydroxy-6-hydroxymethyl-7,8-dihydropteridine-diphosphate:4-aminobenzoate 2-amino-4-hydroxydihydropteridine-6-methenyltransferase (EC 2.5.1.15), encoded by 2776381229.

Genes: 2776381250, 2776381281, 2776381749, 2776383163, 2776381229